One subsystem of bin37.fa_assembly.RAST.mdl (vicru93/Community-scale-metabolic-modelling-in-AD), a genome-scale metabolic model of an organism or community that the file does not name: 4 reactions and 2 genes.
The model file names no subsystems; reactions are grouped by the subsystem or pathway that their identifiers have in BiGG, VMH, KEGG or MetaCyc, so a group may be only a fragment of its pathway.

- L-Glutamate [extracellular space] + H+ [extracellular space] <=> L-Glutamate [cytosol] + H+ [cytosol]. GLUt2, encoded by bin37.fa_assembly.RAST.CDS.1895 and bin37.fa_assembly.RAST.CDS.21.
- CO2 [extracellular space] <=> CO2 [cytosol]. CO2 transporter via diffusion, no gene assigned.
- Ethanol [cytosol] <=> Ethanol [extracellular space]. ethanol transport via diffusion (extracellular to periplasm), no gene assigned.
- L-Tryptophan [extracellular space] + H+ [extracellular space] => L-Tryptophan [cytosol] + H+ [cytosol]. L-tryptophan transport in via proton symport (EC 2.A.3.1.-), no gene assigned.

Subsystem: Transport, Mitochondrial